Pathway: Metabolic pathways - Microbacterium albipurpureum (part 5 of 6)
KEGG pathway malp01100
Organism: Microbacterium albipurpureum (Prokaryotes > Bacteria > Actinomycetota > Microbacterium)
The steps and any description are KEGG's general ones. This genome's genes are matched to them by orthology.

Further reactions
Quercetin <=> Isoquercitrin. Isoquercitrin + H2O <=> Quercetin + beta-D-Glucose (R13065, EC 3.2.1.21). Catalysed by beta-glucosidase: QSU92_07225; beta-glucosidase: QSU92_04755, QSU92_08440.
4-Coumaryl alcohol <=> p-Hydroxyphenyl lignin (R04007, EC 1.11.1.21). Catalysed by catalase-peroxidase: katG.
Coniferyl alcohol <=> Guaiacyl lignin (R02596, EC 1.11.1.21). Catalysed by catalase-peroxidase: katG.
Sinapyl alcohol <=> Syringyl lignin (R03919, EC 1.11.1.21). Catalysed by catalase-peroxidase: katG.
Itaconate <=> Itaconyl-CoA. ATP + Itaconate + CoA <=> ADP + Orthophosphate + Itaconyl-CoA (R02404, EC 6.2.1.5). Catalysed by succinyl-CoA synthetase alpha subunit: sucD; succinyl-CoA synthetase beta subunit: sucC.
D-Fructose 6-phosphate <=> D-Fructose 1,6-bisphosphate. Diphosphate + D-Fructose 6-phosphate <=> Orthophosphate + D-Fructose 1,6-bisphosphate (R00764, EC 2.7.1.90). Catalysed by ATP-dependent phosphofructokinase / diphosphate-dependent phosphofructokinase: QSU92_15095.
D-Ribulose 5-phosphate <=> D-Ribulose. ATP + D-Ribulose <=> ADP + D-Ribulose 5-phosphate (R01526, EC 2.7.1.47). Catalysed by D-ribulokinase: QSU92_07440.
GTP <=> Guanosine 3'-diphosphate 5'-triphosphate. ATP + GTP <=> AMP + Guanosine 3'-diphosphate 5'-triphosphate (R00429, EC 2.7.6.5). Catalysed by GTP diphosphokinase / guanosine-3',5'-bis(diphosphate) 3'-diphosphatase: QSU92_16845; GTP pyrophosphokinase: QSU92_06605.
Guanosine 3'-diphosphate 5'-triphosphate <=> Guanosine 3',5'-bis(diphosphate). Guanosine 3'-diphosphate 5'-triphosphate + H2O <=> Guanosine 3',5'-bis(diphosphate) + Orthophosphate (R03409, EC 3.6.1.11, 3.6.1.40). Catalysed by exopolyphosphatase / guanosine-5'-triphosphate,3'-diphosphate pyrophosphatase: QSU92_12685.
Guanosine 3',5'-bis(diphosphate) <=> GDP. Guanosine 3',5'-bis(diphosphate) + H2O <=> GDP + Diphosphate (R00336, EC 3.1.7.2). Catalysed by GTP diphosphokinase / guanosine-3',5'-bis(diphosphate) 3'-diphosphatase: QSU92_16845.
GDP <=> GTP. GTP + Pyruvate <=> GDP + Phosphoenolpyruvate (R00430, EC 2.7.1.40). Catalysed by pyruvate kinase: pyk.
Guanine <=> GMP. GMP + Diphosphate <=> Guanine + 5-Phospho-alpha-D-ribose 1-diphosphate (R01229, EC 2.4.2.8). Catalysed by hypoxanthine phosphoribosyltransferase: hpt (QSU92_08000).
Xanthine <=> Xanthosine 5'-phosphate. Xanthosine 5'-phosphate + Diphosphate <=> Xanthine + 5-Phospho-alpha-D-ribose 1-diphosphate (R02142, EC 2.4.2.8). Catalysed by hypoxanthine phosphoribosyltransferase: hpt.
Xanthosine 5'-phosphate <=> Xanthosine. Xanthosine 5'-phosphate + H2O <=> Xanthosine + Orthophosphate (R02719, EC 3.1.3.5). Catalysed by 5'-nucleotidase: QSU92_10290.
Xanthosine <=> Xanthine. Xanthosine + Orthophosphate <=> Xanthine + alpha-D-Ribose 1-phosphate (R02297, EC 2.4.2.1). Catalysed by purine-nucleoside phosphorylase: QSU92_14065.
dGTP <=> dGMP. dGTP + H2O <=> dGMP + Diphosphate (R01855, EC 3.6.1.-). Catalysed by XTP/dITP diphosphohydrolase: rdgB (QSU92_01345).
dGTP <=> Deoxyguanosine. dGTP + H2O <=> Deoxyguanosine + Triphosphate (R01856, EC 3.1.5.1). Catalysed by dGTPase: QSU92_17420.
Deoxyguanosine <=> dGMP. dGMP + H2O <=> Deoxyguanosine + Orthophosphate (R01968, EC 3.1.3.5). Catalysed by 5'-nucleotidase: QSU92_10290.
Deoxyguanosine <=> Guanine. Deoxyguanosine + Orthophosphate <=> Guanine + 2-Deoxy-D-ribose 1-phosphate (R01969, EC 2.4.2.1). Catalysed by purine-nucleoside phosphorylase: QSU92_14065.
Tetrahydrofolate <=> 10-Formyltetrahydrofolate. 10-Formyltetrahydrofolate + H2O <=> Formate + Tetrahydrofolate (R00944, EC 3.5.1.10). Catalysed by formyltetrahydrofolate deformylase: purU (QSU92_10520).
Folinic acid <=> 5,10-Methenyltetrahydrofolate. ATP + Folinic acid + H+ <=> ADP + Orthophosphate + 5,10-Methenyltetrahydrofolate (R02301, EC 6.3.3.2). Catalysed by 5-formyltetrahydrofolate cyclo-ligase: QSU92_02590.
Tetrahydrofolate <=> 10-Formyltetrahydrofolate. L-Methionyl-tRNA + 10-Formyltetrahydrofolate <=> Tetrahydrofolate + N-Formylmethionyl-tRNA (R03940, EC 2.1.2.9). Catalysed by methionyl-tRNA formyltransferase: fmt (QSU92_17040).
L-Methionine <=> Methanethiol. O-Acetyl-L-homoserine + Methanethiol <=> L-Methionine + Acetate (R00651, EC 2.5.1.49). Catalysed by O-acetylhomoserine (thiol)-lyase: QSU92_14610, QSU92_17015.
Thiosulfate <=> Sulfite. Thiosulfate + Cyanide ion <=> Sulfite + Thiocyanate (R01931, EC 2.8.1.1). Catalysed by thiosulfate/3-mercaptopyruvate sulfurtransferase: QSU92_16700.
Adenylyl sulfate <=> P1,P4-Bis(5'-adenosyl)tetraphosphate. Adenylyl sulfate + ATP <=> Sulfate + P1,P4-Bis(5'-adenosyl)tetraphosphate (R01618, EC 2.7.7.53). Catalysed by ATP adenylyltransferase: QSU92_16775.
Adenosine <=> Adenine. Adenosine + Orthophosphate <=> Adenine + alpha-D-Ribose 1-phosphate (R01561, EC 2.4.2.1). Catalysed by purine-nucleoside phosphorylase: QSU92_14065.
AMP <=> Adenine. AMP + Diphosphate <=> Adenine + 5-Phospho-alpha-D-ribose 1-diphosphate (R00190, EC 2.4.2.7). Catalysed by adenine phosphoribosyltransferase: QSU92_08755.
P1,P4-Bis(5'-adenosyl)tetraphosphate <=> ADP. ADP + ATP <=> Orthophosphate + P1,P4-Bis(5'-adenosyl)tetraphosphate (R00126, EC 2.7.7.53). Catalysed by ATP adenylyltransferase: QSU92_16775.
3',5'-Cyclic AMP <=> AMP. 3',5'-Cyclic AMP + H2O <=> AMP (R00191, EC 3.1.4.53). Catalysed by 3',5'-cyclic-AMP phosphodiesterase: QSU92_02175, QSU92_15120.
dATP <=> dADP. dATP + Pyruvate <=> dADP + Phosphoenolpyruvate (R01138, EC 2.7.1.40). Catalysed by pyruvate kinase: pyk.
dADP <=> dAMP. ATP + dAMP <=> ADP + dADP (R01547, EC 2.7.4.3). Catalysed by adenylate kinase: QSU92_11530.
dAMP <=> Deoxyadenosine. dAMP + H2O <=> Deoxyadenosine + Orthophosphate (R02088, EC 3.1.3.5). Catalysed by 5'-nucleotidase: QSU92_10290.
Deoxyadenosine <=> Deoxyinosine. Deoxyadenosine + H2O <=> Deoxyinosine + Ammonia (R02556, EC 3.5.4.4). Catalysed by adenosine deaminase: QSU92_14005.
Deoxyadenosine <=> Adenine. Deoxyadenosine + Orthophosphate <=> Adenine + 2-Deoxy-D-ribose 1-phosphate (R02557, EC 2.4.2.1). Catalysed by purine-nucleoside phosphorylase: QSU92_14065.
Methanesulfonic acid <=> Sulfite. Methanesulfonic acid + Reduced FMN + Oxygen <=> FMN + Sulfite + H2O + Formaldehyde (R10206, EC 1.14.14.34, 1.14.14.5). Catalysed by FMN reductase: QSU92_12495, QSU92_15185.
L-Methionine <=> Methanethiol. L-Methionine + H2O <=> Methanethiol + Ammonia + 2-Oxobutanoate (R00654, EC 4.4.1.11). Catalysed by methionine-gamma-lyase: QSU92_02385.
1-(5'-Phosphoribosyl)-5-amino-4-imidazolecarboxamide <=> 5-Amino-4-imidazolecarboxyamide. 1-(5'-Phosphoribosyl)-5-amino-4-imidazolecarboxamide + Diphosphate <=> 5-Amino-4-imidazolecarboxyamide + 5-Phospho-alpha-D-ribose 1-diphosphate (R04378, EC 2.4.2.7). Catalysed by adenine phosphoribosyltransferase: QSU92_08755.
Hypoxanthine <=> Deoxyinosine. Deoxyinosine + Orthophosphate <=> Hypoxanthine + 2-Deoxy-D-ribose 1-phosphate (R02748, EC 2.4.2.1). Catalysed by purine-nucleoside phosphorylase: QSU92_14065.
IMP <=> Hypoxanthine. IMP + Diphosphate <=> Hypoxanthine + 5-Phospho-alpha-D-ribose 1-diphosphate (R01132, EC 2.4.2.8). Catalysed by hypoxanthine phosphoribosyltransferase: hpt.
IMP <=> GMP. IMP + Ammonia + NADP+ <=> GMP + NADPH + H+ (R01134, EC 1.7.1.7). Catalysed by GMP reductase: QSU92_14550.
Dimethylallyl diphosphate <=> tRNA containing 6-isopentenyladenosine. Dimethylallyl diphosphate + tRNA adenine <=> Diphosphate + tRNA containing 6-isopentenyladenosine (R01122, EC 2.5.1.75). Catalysed by tRNA dimethylallyltransferase: miaA (QSU92_15330).
3-Methyl-2-oxobutanoic acid <=> L-Valine. L-Valine + Pyruvate <=> 3-Methyl-2-oxobutanoic acid + L-Alanine (R01215, EC 2.6.1.66). Catalysed by alanine-synthesizing transaminase: QSU92_14470.
3-Methyl-2-oxobutanoic acid <=> L-Valine. L-Valine + H2O + NAD+ <=> 3-Methyl-2-oxobutanoic acid + Ammonia + NADH + H+ (R01434, EC 1.4.1.9). Catalysed by leucine dehydrogenase: QSU92_02555.
3-Methyl-2-oxobutanoic acid <=> [Dihydrolipoyllysine-residue (2-methylpropanoyl)transferase] S-(2-methylpropanoyl)dihydrolipoyllysine. 3-Methyl-2-oxobutanoic acid + Enzyme N6-(lipoyl)lysine <=> [Dihydrolipoyllysine-residue (2-methylpropanoyl)transferase] S-(2-methylpropanoyl)dihydrolipoyllysine + CO2 (R01701, EC 1.2.4.4). Catalysed by 2-oxoisovalerate dehydrogenase E1 component subunit alpha: QSU92_09810, pdhA; 2-oxoisovalerate dehydrogenase E1 component subunit beta: QSU92_09815, QSU92_16415; 2-oxoisovalerate dehydrogenase E1 component: QSU92_02935.
2-Oxobutanoate <=> 2-(alpha-Hydroxypropyl)thiamine diphosphate. 2-Oxobutanoate + Thiamin diphosphate <=> 2-(alpha-Hydroxypropyl)thiamine diphosphate + CO2 (R10996, EC 1.2.4.4). Catalysed by 2-oxoisovalerate dehydrogenase E1 component subunit alpha: QSU92_09810, pdhA; 2-oxoisovalerate dehydrogenase E1 component subunit beta: QSU92_09815, QSU92_16415; 2-oxoisovalerate dehydrogenase E1 component: QSU92_02935.
2-(alpha-Hydroxypropyl)thiamine diphosphate <=> Enzyme N6-(S-propyldihydrolipoyl)lysine. 2-(alpha-Hydroxypropyl)thiamine diphosphate + Enzyme N6-(lipoyl)lysine <=> Enzyme N6-(S-propyldihydrolipoyl)lysine + Thiamin diphosphate (R10997, EC 1.2.4.4). Catalysed by 2-oxoisovalerate dehydrogenase E1 component subunit alpha: QSU92_09810, pdhA; 2-oxoisovalerate dehydrogenase E1 component subunit beta: QSU92_09815, QSU92_16415; 2-oxoisovalerate dehydrogenase E1 component: QSU92_02935.
(S)-3-Methyl-2-oxopentanoic acid <=> L-Isoleucine. L-Isoleucine + NAD+ + H2O <=> (S)-3-Methyl-2-oxopentanoic acid + Ammonia + NADH + H+ (R02196, EC 1.4.1.9). Catalysed by leucine dehydrogenase: QSU92_02555.
(S)-3-Methyl-2-oxopentanoic acid <=> [Dihydrolipoyllysine-residue (2-methylpropanoyl)transferase] S-(2-methylbutanoyl)dihydrolipoyllysine. (S)-3-Methyl-2-oxopentanoic acid + Enzyme N6-(lipoyl)lysine <=> [Dihydrolipoyllysine-residue (2-methylpropanoyl)transferase] S-(2-methylbutanoyl)dihydrolipoyllysine + CO2 (R04225, EC 1.2.4.4). Catalysed by 2-oxoisovalerate dehydrogenase E1 component subunit alpha: QSU92_09810, pdhA; 2-oxoisovalerate dehydrogenase E1 component subunit beta: QSU92_09815, QSU92_16415; 2-oxoisovalerate dehydrogenase E1 component: QSU92_02935.
(S)-2-Methylbutanoyl-CoA <=> [Dihydrolipoyllysine-residue (2-methylpropanoyl)transferase] S-(2-methylbutanoyl)dihydrolipoyllysine. (S)-2-Methylbutanoyl-CoA + Enzyme N6-(dihydrolipoyl)lysine <=> CoA + [Dihydrolipoyllysine-residue (2-methylpropanoyl)transferase] S-(2-methylbutanoyl)dihydrolipoyllysine (R03174, EC 2.3.1.168). Catalysed by 2-oxoisovalerate dehydrogenase E2 component (dihydrolipoyl transacylase): QSU92_16420.
alpha-D-Glucose <=> D-Fructose (R00878, EC 5.3.1.5). Catalysed by xylose isomerase: xylA (QSU92_06615).
D-Fructose <=> D-Fructose 6-phosphate. ATP + D-Fructose <=> ADP + D-Fructose 6-phosphate (R00760, EC 2.7.1.4). Catalysed by fructokinase: QSU92_04275.
D-Fructose 1-phosphate <=> Glycerone phosphate. D-Fructose 1-phosphate <=> Glycerone phosphate + D-Glyceraldehyde (R02568, EC 4.1.2.13). Catalysed by fructose-bisphosphate aldolase, class II: fbaA; fructose-bisphosphate aldolase, class I: QSU92_07505.
D-Fructose 1-phosphate <=> D-Fructose 1,6-bisphosphate. ATP + D-Fructose 1-phosphate <=> ADP + D-Fructose 1,6-bisphosphate (R13203, EC 2.7.1.56). Catalysed by 1-phosphofructokinase: QSU92_00810.
D-Fructose <=> D-Fructose 1-phosphate. Protein N(pi)-phospho-L-histidine + D-Fructose <=> Protein histidine + D-Fructose 1-phosphate (R03232, EC 2.7.1.202). Catalysed by fructose PTS system EIIBC or EIIC component: QSU92_00805.
alpha-D-Glucose <=> beta-D-Glucose (R01602, EC 5.1.3.3). Catalysed by aldose 1-epimerase: QSU92_05060, QSU92_07740.
beta-D-Glucose <=> beta-D-Glucose 6-phosphate. ATP + beta-D-Glucose <=> ADP + beta-D-Glucose 6-phosphate (R01600, EC 2.7.1.2). Catalysed by glucokinase: QSU92_06835, QSU92_13740, QSU92_15795.
beta-D-Glucose <=> beta-D-Glucose 6-phosphate. Polyphosphate + beta-D-Glucose <=> Polyphosphate + beta-D-Glucose 6-phosphate (R02187, EC 2.7.1.63). Catalysed by polyphosphate glucokinase: QSU92_17310.
CTP <=> CMP. CTP + H2O <=> CMP + Diphosphate (R00515, EC 3.6.1.-). Catalysed by nucleoside triphosphate pyrophosphatase: QSU92_14085.
CMP <=> Cytidine. CMP + H2O <=> Cytidine + Orthophosphate (R00511, EC 3.1.3.5). Catalysed by 5'-nucleotidase: QSU92_10290.
Cytidine <=> Uridine. Cytidine + H2O <=> Uridine + Ammonia (R01878, EC 3.5.4.5). Catalysed by cytidine deaminase: QSU92_13245, QSU92_13995.
Uracil <=> Pseudouridine 5'-phosphate. Uracil + D-Ribose 5-phosphate <=> Pseudouridine 5'-phosphate + H2O (R01055, EC 4.2.1.70). Catalysed by pseudouridylate synthase: QSU92_17195.
CMP <=> Cytidine. ATP + Cytidine <=> ADP + CMP (R00513, EC 2.7.1.48). Catalysed by uridine kinase: QSU92_15040.
CMP <=> Cytidine. UTP + Cytidine <=> UDP + CMP (R00516). Catalysed by uridine kinase: QSU92_15040.
CMP <=> Cytidine. GTP + Cytidine <=> GDP + CMP (R00517, EC 2.7.1.48). Catalysed by uridine kinase: QSU92_15040.
CMP <=> Cytidine. dATP + Cytidine <=> dADP + CMP (R01548). Catalysed by uridine kinase: QSU92_15040.
CMP <=> Cytidine. dGTP + Cytidine <=> dGDP + CMP (R02091). Catalysed by uridine kinase: QSU92_15040.
CMP <=> Cytidine. dCTP + Cytidine <=> dCDP + CMP (R02371). Catalysed by uridine kinase: QSU92_15040.
CMP <=> Cytidine. dUTP + Cytidine <=> dUDP + CMP (R02372). Catalysed by uridine kinase: QSU92_15040.
CDP <=> CMP. ATP + CMP <=> ADP + CDP (R00512, EC 2.7.4.25). Catalysed by CMP/dCMP kinase: cmk (QSU92_15610).
dCTP <=> dUTP. dCTP + H2O <=> dUTP + Ammonia (R02325, EC 3.5.4.13). Catalysed by dCTP deaminase: dcd (QSU92_09995).
dUDP <=> dUMP. ATP + dUMP <=> ADP + dUDP (R02098, EC 2.7.4.9). Catalysed by dTMP kinase: tmk.
L-Serine <=> Dehydroalanine. L-Serine <=> Dehydroalanine + H2O (R00590, EC 4.3.1.17). Catalysed by L-serine dehydratase: QSU92_03590.
L-Serine <=> L-Cysteine. L-Serine + Hydrogen sulfide <=> L-Cysteine + H2O (R00891, EC 4.2.1.22). Catalysed by cystathionine beta-synthase: QSU92_11780.
L-Serine <=> 5,10-Methylenetetrahydromethanopterin. L-Serine + 5,6,7,8-Tetrahydromethanopterin <=> 5,10-Methylenetetrahydromethanopterin + Glycine + H2O (R09099, EC 2.1.2.1). Catalysed by glycine hydroxymethyltransferase: glyA.
D-Glycerate <=> 2-Hydroxy-3-oxopropanoate. D-Glycerate + NAD+ <=> 2-Hydroxy-3-oxopropanoate + NADH + H+ (R01745, EC 1.1.1.60). Catalysed by 2-hydroxy-3-oxopropionate reductase: QSU92_06980.
D-Glycerate <=> 2-Hydroxy-3-oxopropanoate. D-Glycerate + NADP+ <=> 2-Hydroxy-3-oxopropanoate + NADPH + H+ (R01747, EC 1.1.1.60). Catalysed by 2-hydroxy-3-oxopropionate reductase: QSU92_06980.
Chitobiose <=> N-Acetyl-D-glucosamine. Chitobiose + H2O <=> 2 N-Acetyl-D-glucosamine (R00022, EC 3.2.1.52). Catalysed by beta-N-acetylhexosaminidase: QSU92_00125; hexosaminidase: QSU92_13765.
Uroporphyrinogen I <=> Coproporphyrinogen I. Uroporphyrinogen I <=> Coproporphyrinogen I + 4 CO2 (R04972, EC 4.1.1.37). Catalysed by uroporphyrinogen decarboxylase: hemE.
Heme <=> Heme O. Heme + H2O + trans,trans-Farnesyl diphosphate <=> Heme O + Diphosphate (R07411, EC 2.5.1.141). Catalysed by heme o synthase: QSU92_16245.
Heme O <=> Heme A. Heme O + H2O + 2 Acceptor <=> Heme A + 2 Reduced acceptor (R07412, EC 1.17.99.9). Catalysed by heme a synthase: QSU92_16255.
Heme <=> Biliverdin. Heme + 6 Reduced ferredoxin + 3 Oxygen + 6 H+ <=> Biliverdin + Fe2+ + CO + 6 Oxidized ferredoxin + 3 H2O (R11579, EC 1.14.15.20). Catalysed by heme oxygenase (biliverdin-producing, ferredoxin): QSU92_09955.
Hydroxyproline <=> L-1-Pyrroline-3-hydroxy-5-carboxylate. Hydroxyproline + NAD+ <=> L-1-Pyrroline-3-hydroxy-5-carboxylate + NADH + H+ (R03291, EC 1.5.1.2). Catalysed by pyrroline-5-carboxylate reductase: proC.
Hydroxyproline <=> L-1-Pyrroline-3-hydroxy-5-carboxylate. Hydroxyproline + NADP+ <=> L-1-Pyrroline-3-hydroxy-5-carboxylate + NADPH + H+ (R03293, EC 1.5.1.2). Catalysed by pyrroline-5-carboxylate reductase: proC.
alpha-D-Ribose 1-phosphate <=> D-Ribose 5-phosphate (R01057, EC 5.4.2.2). Catalysed by phosphoglucomutase: pgm.
UMP <=> UTP. UTP + H2O <=> UMP + Diphosphate (R00662, EC 3.6.1.-). Catalysed by nucleoside triphosphate pyrophosphatase: QSU92_14085.
UMP <=> Uridine. UMP + H2O <=> Uridine + Orthophosphate (R00963, EC 3.1.3.5). Catalysed by 5'-nucleotidase: QSU92_10290.
UMP <=> Uracil. UMP + Diphosphate <=> Uracil + 5-Phospho-alpha-D-ribose 1-diphosphate (R00966, EC 2.4.2.9). Catalysed by uracil phosphoribosyltransferase: upp (QSU92_04595); pyrimidine operon attenuation protein / uracil phosphoribosyltransferase: pyrR (QSU92_16955).
UMP <=> Uridine. UTP + Uridine <=> UDP + UMP (R00967). Catalysed by uridine kinase: QSU92_15040.
UMP <=> Uridine. GTP + Uridine <=> GDP + UMP (R00968, EC 2.7.1.48). Catalysed by uridine kinase: QSU92_15040.
UMP <=> Uridine. ITP + Uridine <=> IDP + UMP (R00970). Catalysed by uridine kinase: QSU92_15040.
UMP <=> Uridine. dGTP + Uridine <=> dGDP + UMP (R01880). Catalysed by uridine kinase: QSU92_15040.
UMP <=> Uridine. dTTP + Uridine <=> dTDP + UMP (R02097). Catalysed by uridine kinase: QSU92_15040.
UMP <=> Uridine. dCTP + Uridine <=> dCDP + UMP (R02327). Catalysed by uridine kinase: QSU92_15040.
UMP <=> Uridine. dUTP + Uridine <=> dUDP + UMP (R02332). Catalysed by uridine kinase: QSU92_15040.
Thiamin diphosphate <=> Thiamin monophosphate. Thiamin diphosphate + H2O <=> Thiamin monophosphate + Orthophosphate (R00615, EC 3.6.1.-). Catalysed by ribosome biogenesis GTPase / thiamine phosphate phosphatase: rsgA.
Thiamin diphosphate <=> Thiamin triphosphate. Thiamin diphosphate + ADP <=> Thiamin triphosphate + AMP (R11319, EC 2.7.4.3). Catalysed by adenylate kinase: QSU92_11530.
1-Phosphatidyl-D-myo-inositol <=> Inositol 1-phosphate. 1-Phosphatidyl-D-myo-inositol + H2O <=> Inositol 1-phosphate + 1,2-Diacyl-sn-glycerol (R03332, EC 3.1.4.3). Catalysed by phospholipase C: QSU92_16425.
Inositol 1-phosphate <=> myo-Inositol. Inositol 1-phosphate + H2O <=> myo-Inositol + Orthophosphate (R01185, EC 3.1.3.25). Catalysed by myo-inositol-1(or 4)-monophosphatase: QSU92_04250.
4-Hydroxybenzoate <=> 4-Hydroxybenzaldehyde. 4-Hydroxybenzaldehyde + NAD+ + H2O <=> 4-Hydroxybenzoate + NADH + H+ (R01293, EC 1.2.1.28). Catalysed by benzaldehyde dehydrogenase (NAD): QSU92_14555.
4-Hydroxybenzoate <=> 3,4-Dihydroxybenzoate. 4-Hydroxybenzoate + Oxygen + NADPH + H+ <=> 3,4-Dihydroxybenzoate + NADP+ + H2O (R01298, EC 1.14.13.2). Catalysed by p-hydroxybenzoate 3-monooxygenase: QSU92_10600.
2-Polyprenyl-6-methoxy-1,4-benzoquinone <=> 2-Polyprenyl-3-methyl-6-methoxy-1,4-benzoquinone. 2-Polyprenyl-6-methoxy-1,4-benzoquinone + S-Adenosyl-L-methionine <=> 2-Polyprenyl-3-methyl-6-methoxy-1,4-benzoquinone + S-Adenosyl-L-homocysteine (R08774). Catalysed by demethylmenaquinone methyltransferase / 2-methoxy-6-polyprenyl-1,4-benzoquinol methylase: QSU92_04345.
Links Ubiquinol and Ubiquinone. 2 Ubiquinol + Oxygen + 4 H+ <=> 2 Ubiquinone + 2 H2O + 4 H+ (R11325, EC 7.1.1.7). Catalysed by cytochrome bd ubiquinol oxidase subunit I: QSU92_03595; cytochrome bd ubiquinol oxidase subunit II: cydB (QSU92_03600).
meso-2,6-Diaminoheptanedioate <=> UDP-N-acetylmuramoyl-L-alanyl-gamma-D-glutamyl-meso-2,6-diaminopimelate. ATP + UDP-N-acetylmuramoyl-L-alanyl-D-glutamate + meso-2,6-Diaminoheptanedioate <=> ADP + Orthophosphate + UDP-N-acetylmuramoyl-L-alanyl-gamma-D-glutamyl-meso-2,6-diaminopimelate (R02788, EC 6.3.2.13). Catalysed by UDP-N-acetylmuramoyl-L-alanyl-D-glutamate--2,6-diaminopimelate ligase: QSU92_14950.
UDP-N-acetylmuramoyl-L-alanyl-gamma-D-glutamyl-meso-2,6-diaminopimelate <=> UDP-N-acetylmuramoyl-L-alanyl-D-glutamyl-6-carboxy-L-lysyl-D-alanyl-D-alanine. ATP + UDP-N-acetylmuramoyl-L-alanyl-gamma-D-glutamyl-meso-2,6-diaminopimelate + D-Alanyl-D-alanine <=> ADP + Orthophosphate + UDP-N-acetylmuramoyl-L-alanyl-D-glutamyl-6-carboxy-L-lysyl-D-alanyl-D-alanine (R04617, EC 6.3.2.10). Catalysed by UDP-N-acetylmuramoyl-tripeptide--D-alanyl-D-alanine ligase: murF (QSU92_15855).
UDP-N-acetylmuramoyl-L-alanyl-D-glutamyl-6-carboxy-L-lysyl-D-alanyl-D-alanine <=> Undecaprenyl-diphospho-N-acetylmuramoyl-L-alanyl-D-glutamyl-meso-2,6-diaminopimeloyl-D-alanyl-D-alanine. UDP-N-acetylmuramoyl-L-alanyl-D-glutamyl-6-carboxy-L-lysyl-D-alanyl-D-alanine + di-trans,poly-cis-Undecaprenyl phosphate <=> UMP + Undecaprenyl-diphospho-N-acetylmuramoyl-L-alanyl-D-glutamyl-meso-2,6-diaminopimeloyl-D-alanyl-D-alanine (R05630, EC 2.7.8.13). Catalysed by phospho-N-acetylmuramoyl-pentapeptide-transferase: mraY (QSU92_15860).
Undecaprenyl-diphospho-N-acetylmuramoyl-L-alanyl-D-glutamyl-meso-2,6-diaminopimeloyl-D-alanyl-D-alanine <=> Undecaprenyl-diphospho-N-acetylmuramoyl-(N-acetylglucosamine)-L-alanyl-D-glutamyl-meso-2,6-diaminopimeloyl-D-alanyl-D-alanine. Undecaprenyl-diphospho-N-acetylmuramoyl-L-alanyl-D-glutamyl-meso-2,6-diaminopimeloyl-D-alanyl-D-alanine + UDP-N-acetyl-alpha-D-glucosamine <=> Undecaprenyl-diphospho-N-acetylmuramoyl-(N-acetylglucosamine)-L-alanyl-D-glutamyl-meso-2,6-diaminopimeloyl-D-alanyl-D-alanine + UDP (R05032, EC 2.4.1.227). Catalysed by UDP-N-acetylglucosamine--N-acetylmuramyl-(pentapeptide) pyrophosphoryl-undecaprenol N-acetylglucosamine transferase: QSU92_15875.
Sucrose <=> D-Glucose + D-Fructose. Sucrose + H2O <=> D-Fructose + D-Glucose (R00801, EC 3.2.1.20). Catalysed by alpha-glucosidase: QSU92_01025, QSU92_08760.
Sucrose <=> D-Fructose. Sucrose + Amylose <=> D-Fructose + Amylose (R01823, EC 2.4.1.4). Catalysed by amylosucrase: QSU92_17210.
alpha,alpha-Trehalose <=> D-Glucose. alpha,alpha-Trehalose + Orthophosphate <=> D-Glucose + beta-D-Glucose 1-phosphate (R02727, EC 2.4.1.64). Catalysed by alpha,alpha-trehalose phosphorylase: QSU92_03315.
UDP-glucose <=> alpha,alpha'-Trehalose 6-phosphate. UDP-glucose + alpha-D-Glucose 6-phosphate <=> UDP + alpha,alpha'-Trehalose 6-phosphate (R02737, EC 2.4.1.15). Catalysed by trehalose 6-phosphate synthase: QSU92_00920.
alpha,alpha'-Trehalose 6-phosphate <=> alpha,alpha-Trehalose. alpha,alpha'-Trehalose 6-phosphate + H2O <=> alpha,alpha-Trehalose + Orthophosphate (R02778, EC 3.1.3.12). Catalysed by trehalose 6-phosphate phosphatase: otsB (QSU92_00915).
Cellobiose <=> D-Glucose. Cellobiose + H2O <=> 2 D-Glucose (R00306, EC 3.2.1.21). Catalysed by beta-glucosidase: QSU92_07225; beta-glucosidase: QSU92_04755, QSU92_08440.
Cellulose <=> Cellodextrin. Cellulose + H2O <=> Cellulose + Cellodextrin (R11307, EC 3.2.1.4). Catalysed by endoglucanase: QSU92_11630.
Cellodextrin <=> Cellobiose. Cellodextrin + (n-2) H2O <=> (n-2) D-Glucose + Cellobiose (R02887, EC 3.2.1.21). Catalysed by beta-glucosidase: QSU92_07225; beta-glucosidase: QSU92_04755, QSU92_08440.
Cellodextrin <=> Cellobiose (R11308, EC 3.2.1.4). Catalysed by endoglucanase: QSU92_11630.
beta-D-Glucoside <=> D-Glucose. beta-D-Glucoside + H2O <=> D-Glucose + ROH (R03527, EC 3.2.1.21). Catalysed by beta-glucosidase: QSU92_07225; beta-glucosidase: QSU92_04755, QSU92_08440.
D-Glucuronolactone <=> D-Glucarate. D-Glucuronolactone + NAD+ + 2 H2O <=> D-Glucarate + NADH + H+ (R02957, EC 1.2.1.3). Catalysed by aldehyde dehydrogenase (NAD+): QSU92_07520.
D-Glucarate <=> 5-Dehydro-4-deoxy-D-glucarate. D-Glucarate <=> 5-Dehydro-4-deoxy-D-glucarate + H2O (R02752, EC 4.2.1.40). Catalysed by glucarate dehydratase: QSU92_07330.
D-Glucarate <=> 2-Dehydro-3-deoxy-D-glucarate. D-Glucarate <=> 2-Dehydro-3-deoxy-D-glucarate + H2O (R08056, EC 4.2.1.40). Catalysed by glucarate dehydratase: QSU92_07330.
3-Dehydro-L-gulonate <=> 3-Dehydro-L-gulonate 6-phosphate. 3-Dehydro-L-gulonate + ATP <=> 3-Dehydro-L-gulonate 6-phosphate + ADP (R07127, EC 2.7.1.53). Catalysed by L-xylulokinase: QSU92_07515.
L-Xylulose <=> L-Xylulose 5-phosphate. ATP + L-Xylulose <=> ADP + L-Xylulose 5-phosphate (R01901, EC 2.7.1.53). Catalysed by L-xylulokinase: QSU92_07515.
L-Xylulose <=> L-Xylulose 1-phosphate. ATP + L-Xylulose <=> ADP + L-Xylulose 1-phosphate (R01902, EC 2.7.1.5). Catalysed by rhamnulokinase: QSU92_07260.
L-Arabinose <=> L-Ribulose (R01761, EC 5.3.1.4). Catalysed by L-arabinose isomerase: araA (QSU92_05065).
O-Succinyl-L-homoserine <=> 2-Oxobutanoate. O-Succinyl-L-homoserine + H2O <=> 2-Oxobutanoate + Succinate + Ammonia (R00999, EC 2.5.1.48). Catalysed by cystathionine gamma-synthase: QSU92_11775.
O-Succinyl-L-homoserine <=> L-Homocysteine. O-Succinyl-L-homoserine + Hydrogen sulfide <=> L-Homocysteine + Succinate (R01288, EC 2.5.1.48). Catalysed by cystathionine gamma-synthase: QSU92_11775.
Indole-3-acetaldehyde <=> Indole-3-acetate. Indole-3-acetaldehyde + NAD+ + H2O <=> Indole-3-acetate + NADH + H+ (R02678, EC 1.2.1.3). Catalysed by aldehyde dehydrogenase (NAD+): QSU92_07520.
(Indol-3-yl)acetamide <=> Indole-3-acetate. (Indol-3-yl)acetamide + H2O <=> Indole-3-acetate + Ammonia (R03096, EC 3.5.1.4). Catalysed by amidase: QSU92_08700, QSU92_14795.
Phenylacetyl-CoA <=> Phenylacetic acid. Phenylacetyl-CoA + H2O <=> Phenylacetic acid + CoA (R09840, EC 3.1.2.-). Catalysed by acyl-CoA thioesterase: paaI (QSU92_06865).
L-Formylkynurenine <=> Formylanthranilate. L-Formylkynurenine + H2O <=> Formylanthranilate + L-Alanine (R03936, EC 3.7.1.3). Catalysed by kynureninase: QSU92_08130.
Anthranilate <=> L-Kynurenine. L-Kynurenine + H2O <=> Anthranilate + L-Alanine (R00987, EC 3.7.1.3). Catalysed by kynureninase: QSU92_08130.
3-Hydroxyanthranilate <=> Cinnavalininate. 2 3-Hydroxyanthranilate + 4 Oxygen <=> Cinnavalininate + 2 Superoxide + 2 Hydrogen peroxide + 2 H+ (R02670, EC 1.11.1.21). Catalysed by catalase-peroxidase: katG.
Nicotinate D-ribonucleotide <=> Nicotinate. Nicotinate D-ribonucleotide + Diphosphate + ADP + Orthophosphate <=> Nicotinate + 5-Phospho-alpha-D-ribose 1-diphosphate + ATP + H2O + H+ (R01724, EC 6.3.4.21). Catalysed by nicotinate phosphoribosyltransferase: QSU92_01360.
Nicotinate D-ribonucleotide <=> Deamino-NAD+. Deamino-NAD+ + H2O <=> AMP + Nicotinate D-ribonucleotide (R03004, EC 3.6.1.22). Catalysed by NAD+ diphosphatase: nudC (QSU92_01495).
Nicotinate D-ribonucleotide <=> Nicotinate D-ribonucleoside. Nicotinate D-ribonucleotide + H2O <=> Nicotinate D-ribonucleoside + Orthophosphate (R03346, EC 3.1.3.5). Catalysed by 5'-nucleotidase: QSU92_10290.
Nicotinate D-ribonucleoside <=> Nicotinate. Nicotinate D-ribonucleoside + Orthophosphate <=> Nicotinate + alpha-D-Ribose 1-phosphate + H+ (R02295, EC 2.4.2.1). Catalysed by purine-nucleoside phosphorylase: QSU92_14065.
NAD+ <=> NADP+. ATP + NAD+ <=> ADP + NADP+ (R00104, EC 2.7.1.23). Catalysed by NAD+ kinase: QSU92_15560.
NAD+ <=> Nicotinamide. NAD+ + Histone N6-acetyl-L-lysine + H2O <=> Nicotinamide + Histone-L-lysine + O-Acetyl-ADP-ribose + H+ (R10633, EC 2.3.1.286). Catalysed by NAD-dependent protein deacetylase/lipoamidase: QSU92_02320.
NAD+ <=> Nicotinamide. NAD+ + Protein N6-acetyl-L-lysine + H2O <=> Nicotinamide + Protein lysine + O-Acetyl-ADP-ribose + H+ (R10634, EC 2.3.1.286). Catalysed by NAD-dependent protein deacetylase/lipoamidase: QSU92_02320.
dGDP <=> dGTP. dGTP + Pyruvate <=> dGDP + Phosphoenolpyruvate (R01858, EC 2.7.1.40). Catalysed by pyruvate kinase: pyk.
dGDP <=> dGMP. ATP + dGMP <=> ADP + dGDP (R02090, EC 2.7.4.8). Catalysed by guanylate kinase: gmk.
dCDP <=> dCMP. ATP + dCMP <=> ADP + dCDP (R01665, EC 2.7.4.25). Catalysed by CMP/dCMP kinase: cmk.
4-Methyl-2-oxopentanoate <=> L-Leucine. L-Leucine + H2O + NAD+ <=> 4-Methyl-2-oxopentanoate + Ammonia + NADH + H+ (R01088, EC 1.4.1.9). Catalysed by leucine dehydrogenase: QSU92_02555.
Links Enzyme N6-(lipoyl)lysine + 4-Methyl-2-oxopentanoate and [Dihydrolipoyllysine-residue (2-methylpropanoyl)transferase] S-(3-methylbutanoyl)dihydrolipoyllysine. 4-Methyl-2-oxopentanoate + Enzyme N6-(lipoyl)lysine <=> [Dihydrolipoyllysine-residue (2-methylpropanoyl)transferase] S-(3-methylbutanoyl)dihydrolipoyllysine + CO2 (R01702, EC 1.2.4.4). Catalysed by 2-oxoisovalerate dehydrogenase E1 component subunit alpha: QSU92_09810, pdhA; 2-oxoisovalerate dehydrogenase E1 component subunit beta: QSU92_09815, QSU92_16415; 2-oxoisovalerate dehydrogenase E1 component: QSU92_02935.
L-Alanine <=> Pyruvate. L-Alanine + NAD+ + H2O <=> Pyruvate + Ammonia + NADH + H+ (R00396, EC 1.4.1.1). Catalysed by alanine dehydrogenase: ald (QSU92_04095).
L-Alanine <=> D-Alanine (R00401, EC 5.1.1.1). Catalysed by alanine racemase: alr (QSU92_12710), QSU92_16595, QSU92_16600.
2,3-Dihydroxytoluene <=> 2-Hydroxy-6-keto-2,4-heptadienoate. 2,3-Dihydroxytoluene + Oxygen <=> 2-Hydroxy-6-keto-2,4-heptadienoate (R04089, EC 1.13.11.2). Catalysed by catechol 2,3-dioxygenase: QSU92_10820; catechol 2,3-dioxygenase: QSU92_09580.
Formate <=> Oxalate. Oxalate <=> Formate + CO2 (R00522, EC 4.1.1.2). Catalysed by oxalate decarboxylase: QSU92_16750.
4-Guanidinobutanamide <=> 4-Guanidinobutanoate. 4-Guanidinobutanamide + H2O <=> 4-Guanidinobutanoate + Ammonia (R03180, EC 3.5.1.4). Catalysed by amidase: QSU92_08700, QSU92_14795.
Indole <=> L-Tryptophan. L-Serine + Indole <=> L-Tryptophan + H2O (R00674, EC 4.2.1.20). Catalysed by tryptophan synthase alpha chain: trpA; tryptophan synthase beta chain: trpB.
Pyridoxal phosphate <=> Pyridoxamine phosphate. Pyridoxamine phosphate + H2O + Oxygen <=> Pyridoxal phosphate + Ammonia + Hydrogen peroxide (R00277, EC 1.4.3.5). Catalysed by pyridoxamine 5'-phosphate oxidase: pdxH.
Pyridoxamine phosphate <=> Pyridoxamine. ATP + Pyridoxamine <=> ADP + Pyridoxamine phosphate (R02493, EC 2.7.1.35). Catalysed by pyridoxine kinase: pdxY.
D-Glucono-1,5-lactone <=> beta-D-Glucose. beta-D-Glucose + NAD+ <=> D-Glucono-1,5-lactone + NADH + H+ (R01520, EC 1.1.1.47). Catalysed by glucose 1-dehydrogenase: QSU92_04065.
D-Glucono-1,5-lactone <=> beta-D-Glucose. beta-D-Glucose + NADP+ <=> D-Glucono-1,5-lactone + NADPH + H+ (R01521, EC 1.1.1.47). Catalysed by glucose 1-dehydrogenase: QSU92_04065.
D-Gluconic acid <=> 6-Phospho-D-gluconate. ATP + D-Gluconic acid <=> ADP + 6-Phospho-D-gluconate (R01737, EC 2.7.1.12). Catalysed by gluconokinase: QSU92_05275.
2-Dehydro-3-deoxy-D-gluconate <=> (4S)-4,6-Dihydroxy-2,5-dioxohexanoate. 2-Dehydro-3-deoxy-D-gluconate + NAD+ <=> (4S)-4,6-Dihydroxy-2,5-dioxohexanoate + NADH + H+ (R01542, EC 1.1.1.127). Catalysed by 2-dehydro-3-deoxy-D-gluconate 5-dehydrogenase: QSU92_07605.
O-Phospho-L-serine <=> L-Cysteine. O-Phospho-L-serine + Hydrogen sulfide <=> L-Cysteine + Orthophosphate (R07274, EC 2.5.1.47). Catalysed by cysteine synthase: cysK.
3-Hydroxy-9,10-secoandrosta-1,3,5(10)-triene-9,17-dione <=> 3,4-Dihydroxy-9,10-secoandrosta-1,3,5(10)-triene-9,17-dione. 3-Hydroxy-9,10-secoandrosta-1,3,5(10)-triene-9,17-dione + Reduced FMN + Oxygen <=> 3,4-Dihydroxy-9,10-secoandrosta-1,3,5(10)-triene-9,17-dione + FMN + H2O (R09819, EC 1.14.14.12). Catalysed by 3-hydroxy-9,10-secoandrosta-1,3,5(10)-triene-9,17-dione monooxygenase: QSU92_12100.
Thymine <=> Thymidine. Thymidine + Orthophosphate <=> Thymine + 2-Deoxy-D-ribose 1-phosphate (R01570, EC 2.4.2.4). Catalysed by thymidine phosphorylase: QSU92_14000.
Thymidine <=> dTMP. ATP + Thymidine <=> ADP + dTMP (R01567, EC 2.7.1.21). Catalysed by thymidine kinase: QSU92_03260.
dTTP <=> dTMP. dTTP + H2O <=> dTMP + Diphosphate (R11323, EC 3.6.1.-). Catalysed by nucleoside triphosphate pyrophosphatase: QSU92_14085.
Thymidine <=> dTMP. dTMP + H2O <=> Thymidine + Orthophosphate (R01569, EC 3.1.3.5). Catalysed by 5'-nucleotidase: QSU92_10290.
3-Oxopimeloyl-CoA <=> Glutaryl-CoA. 3-Oxopimeloyl-CoA + CoA <=> Glutaryl-CoA + Acetyl-CoA (R05586, EC 2.3.1.16). Catalysed by acetyl-CoA acyltransferase: QSU92_06350, QSU92_16670.
Biotin <=> Biotinyl-5'-AMP. ATP + Biotin <=> Diphosphate + Biotinyl-5'-AMP (R01074, EC 6.3.4.15). Catalysed by BirA family transcriptional regulator, biotin operon repressor / biotin---[acetyl-CoA-carboxylase] ligase: QSU92_14125.
Biotinyl-5'-AMP <=> Holo-[carboxylase]. Biotinyl-5'-AMP + Apo-[carboxylase] <=> AMP + Holo-[carboxylase] (R05145, EC 6.3.4.15). Catalysed by BirA family transcriptional regulator, biotin operon repressor / biotin---[acetyl-CoA-carboxylase] ligase: QSU92_14125.
Allantoate <=> (S)-Ureidoglycine. Allantoate + H2O <=> (S)-Ureidoglycine + Ammonia + CO2 (R02423, EC 3.5.3.9). Catalysed by allantoate deiminase: QSU92_08690.
HCO3- <=> CO2. HCO3- + H+ <=> CO2 + H2O (R10092, EC 4.2.1.1). Catalysed by carbonic anhydrase: QSU92_01885.
(S)-Ureidoglycine <=> Glycine. (S)-Ureidoglycine + Glyoxylate <=> Glycine + Oxalureate (R10908, EC 2.6.1.112). Catalysed by (S)-ureidoglycine---glyoxylate transaminase: QSU92_08695.
